One subsystem of AGORA2 Enterococcus faecalis B2535, a genome-scale metabolic model of Enterococcus faecalis B2535, version 2.01: 11 reactions and 1 gene.

- ATP + Cobinamide + H+ <=> Adenosyl cobinamide + triphosphate(5-) in the cytosol. Cobinamide adenyltransferase (EC 2.5.1.17), no gene assigned.
- Adenosyl cobinamide + ATP => Adenosyl cobinamide phosphate + ADP + H+ in the cytosol. Adenosyl cobinamide kinase (EC 2.7.1.156), no gene assigned.
- Adenosyl cobinamide phosphate + GTP + H+ => Adenosine-GDP-cobinamide + Diphosphate in the cytosol. Adenosyl cobinamide phosphate guanyltransferase (EC 2.7.1.156), no gene assigned.
- Adenosine-GDP-cobinamide + N1-(alpha-D-ribosyl)-5,6-dimethylbenzimidazole => Adenosylcobalamin + GMP + H+ in the cytosol. Adenosylcobalamin 5-phosphate synthase (EC 3.1.3.73), no gene assigned.
- 2 S-Adenosyl-L-methionine + Coproporphyrinogen III => 2 CO2 + 2 5-Deoxyadenosine + 2 L-methionine + Protoporphyrinogen IX in the cytosol. Oxygen Independent coproporphyrinogen-III oxidase (EC 1.3.99.22), no gene assigned.
- 3 Fumarate + Protoporphyrinogen IX => Protoporphyrin + 3 Succinate in the cytosol. protoporphyrinogen oxidase (anaerobic) (EC 1.3.3.4), no gene assigned.
- ATP + Cob(I)yrinate a,c diamide + H+ => Adenosyl cobyrinate diamide + triphosphate(5-) in the cytosol. cob(I)yrinic acid a,c-diamide adenosyltransferase (EC 2.5.1.17), encoded by 1157358.3.1564_31.peg.
- N1-(5-Phospho-alpha-D-ribosyl)-5,6-dimethylbenzimidazole + H2O => phosphate + N1-(alpha-D-ribosyl)-5,6-dimethylbenzimidazole in the cytosol. alpha-ribazole 5-phosphate phosphatase (EC 3.1.3.-), no gene assigned.
- 2 S-Adenosyl-L-methionine + Uroporphyrinogen III => 2 S-Adenosyl-L-homocysteine + dihydrosirohydrochlorin + H+ in the cytosol. uroporphyrinogen methyltransferase (EC 2.1.1.107), no gene assigned.
- dihydrosirohydrochlorin + NAD+ => H+ + NADH + sirohydrochlorin in the cytosol. sirohydrochlorin dehydrogenase (NAD) (EC 1.3.1.76, 2.1.1.107), no gene assigned.
- Fe2+ + sirohydrochlorin => 3 H+ + Siroheme in the cytosol. sirohydrochlorin ferrochelatase (EC 2.1.1.107, 1.3.1.76, 4.99.1.4), no gene assigned.

Subsystem: Vitamin B12 metabolism